salinosporamide A biosynthesis in an organism or community that the file does not name
Subsystem of MAG9 (Sahak212/metabolic_models), a genome-scale metabolic model of an organism or community that the file does not name. It holds 11 reactions and 2 genes.

1. Adenosine:phosphate alpha-D-ribosyltransferase (rxn01138_c0), EC 2.4.2.1
   Phosphate + Adenosine <=> Ribose 1-phosphate + Adenine  (cytosol)
   Genes: contig_201_pilon_pilon_583514_584245
   KEGG R01561; MetaNetX MNXR103343

2. Deoxyadenosine:orthophosphate ribosyltransferase (rxn01859_c0), EC 2.4.2.1
   Phosphate + Deoxyadenosine <=> Adenine + deoxyribose-1-phosphate  (cytosol)
   Genes: contig_201_pilon_pilon_583514_584245
   KEGG R02557; MetaNetX MNXR103344

3. Deoxyguanosine:orthophosphate ribosyltransferase (rxn01446_c0), EC 2.4.2.2, 2.4.2.4
   Phosphate + Deoxyguanosine <=> deoxyribose-1-phosphate + Guanine  (cytosol)
   Genes: contig_201_pilon_pilon_935273_933975 or contig_201_pilon_pilon_583514_584245
   KEGG R01969; MetaNetX MNXR103346

4. guanosine:phosphate alpha-D-ribosyltransferase (rxn01548_c0), EC 2.4.2.1
   Phosphate + Guanosine <=> Ribose 1-phosphate + Guanine  (cytosol)
   Genes: contig_201_pilon_pilon_583514_584245
   KEGG R02147; MetaNetX MNXR103345

5. inosine:phosphate alpha-D-ribosyltransferase (rxn01358_c0), EC 2.4.2.1
   Phosphate + Inosine <=> Ribose 1-phosphate + HYXN  (cytosol)
   Genes: contig_201_pilon_pilon_583514_584245
   KEGG R01863; MetaNetX MNXR103347

6. Deoxyinosine:orthophosphate ribosyltransferase (rxn01985_c0), EC 2.4.2.2, 2.4.2.4
   Phosphate + Deoxyinosine <=> HYXN + deoxyribose-1-phosphate  (cytosol)
   Genes: contig_201_pilon_pilon_935273_933975 or contig_201_pilon_pilon_583514_584245
   KEGG R02748; MetaNetX MNXR103348

7. deoxyuridine:orthophosphate 2-deoxy-D-ribosyltransferase (rxn01799_c0), EC 2.4.2.2, 2.4.2.4
   Phosphate + Deoxyuridine <=> Uracil + deoxyribose-1-phosphate  (cytosol)
   Genes: contig_201_pilon_pilon_935273_933975 or contig_201_pilon_pilon_583514_584245
   KEGG R02484; MetaNetX MNXR97818

8. purine-nucleoside:phosphate ribosyltransferase (rxn01684_c0), EC 2.4.2.1
   Phosphate + Nebularine <=> Ribose 1-phosphate + Purine  (cytosol)
   Genes: contig_201_pilon_pilon_583514_584245
   KEGG R08368; MetaNetX MNXR103350

9. N-Ribosylnicotinamide:orthophosphate ribosyltransferase (rxn01646_c0), EC 2.4.2.1
   Phosphate + N-Ribosylnicotinamide => H+ + Ribose 1-phosphate + Nicotinamide  (cytosol)
   Genes: contig_201_pilon_pilon_583514_584245
   KEGG R02294; MetaNetX MNXR103048

10. Nicotinate D-ribonucleoside:orthophosphate ribosyltransferase (rxn01647_c0), EC 2.4.2.1
   Phosphate + Nicotinate D-ribonucleoside => H+ + Ribose 1-phosphate + Niacin  (cytosol)
   Genes: contig_201_pilon_pilon_583514_584245
   KEGG R02295; MetaNetX MNXR102011

11. Xanthosine:orthophosphate ribosyltransferase (rxn01649_c0), EC 2.4.2.1
   Phosphate + Xanthosine => Ribose 1-phosphate + XAN  (cytosol)
   Genes: contig_201_pilon_pilon_583514_584245
   KEGG R02297; MetaNetX MNXR103349

Genes: contig_201_pilon_pilon_583514_584245, contig_201_pilon_pilon_935273_933975